Biosynthesis of cofactors - Methanosarcina hadiensis
KEGG pathway mhab01240
Organism: Methanosarcina hadiensis (Prokaryotes > Archaea > Methanobacteriota > Methanosarcina)
Projected from a reference pathway through KEGG orthologs, so not all of it need apply to this organism.
Only part of this genome's gene assignments is listed here.
Class: Pathway map

[Pyrimidine ribonucleotide biosynthesis, UMP => UDP/UTP,CDP/CTP (module M00052, complete in this genome)]
(1) UMP <=> UDP. ATP + UMP <=> ADP + UDP (R00158, EC 2.7.4.22). Catalysed by uridylate kinase: pyrH (RSJ42_17565).
(2) UDP <=> UTP. ATP + UDP <=> ADP + UTP (R00156, EC 2.7.4.6). Catalysed by nucleoside-diphosphate kinase: ndk (RSJ42_10125).
(3) UTP => CTP. ATP + UTP + Ammonia <=> ADP + Orthophosphate + CTP (R00571, EC 6.3.4.2). Catalysed by CTP synthase: pyrG (RSJ42_03865). Alternatively: ATP + UTP + L-Glutamine + H2O <=> ADP + Orthophosphate + CTP + L-Glutamate (R00573, EC 6.3.4.2). Catalysed by CTP synthase: pyrG.
(4) CTP <=> CDP. ATP + CDP <=> ADP + CTP (R00570, EC 2.7.4.6). Catalysed by nucleoside-diphosphate kinase: ndk.

[Thiamine biosynthesis, archaea, AIR (+ NAD+) => TMP/TPP (module M00896, complete in this genome)]
(1) Glycine + NAD+ => ADP-5-ethyl-4-methylthiazole-2-carboxylate. Reaction R12026.
(2) ADP-5-ethyl-4-methylthiazole-2-carboxylate => 2-(2-Carboxy-4-methylthiazol-5-yl)ethyl phosphate. Reaction R10711.
(3) New starting compound: Aminoimidazole ribotide => 4-Amino-2-methyl-5-(phosphooxymethyl)pyrimidine. Aminoimidazole ribotide + S-Adenosyl-L-methionine <=> 4-Amino-2-methyl-5-(phosphooxymethyl)pyrimidine + 5'-Deoxyadenosine + L-Methionine + Formate + CO (R03472, EC 4.1.99.17). Catalysed by phosphomethylpyrimidine synthase: thiC (RSJ42_03550), thiC (RSJ42_14485).
(4) 4-Amino-2-methyl-5-(phosphooxymethyl)pyrimidine => 4-Amino-5-hydroxymethyl-2-methylpyrimidine diphosphate. ATP + 4-Amino-2-methyl-5-(phosphooxymethyl)pyrimidine <=> ADP + 4-Amino-5-hydroxymethyl-2-methylpyrimidine diphosphate (R04509, EC 2.7.4.7). Catalysed by hydroxymethylpyrimidine kinase / phosphomethylpyrimidine kinase / thiamine-phosphate diphosphorylase: thiD (RSJ42_11100).
(5) 4-Amino-5-hydroxymethyl-2-methylpyrimidine diphosphate + 2-(2-Carboxy-4-methylthiazol-5-yl)ethyl phosphate => Thiamin monophosphate. 4-Amino-5-hydroxymethyl-2-methylpyrimidine diphosphate + 2-(2-Carboxy-4-methylthiazol-5-yl)ethyl phosphate <=> Thiamin monophosphate + Diphosphate + CO2 (R10712, EC 2.5.1.3). Catalysed by thiamine-phosphate pyrophosphorylase: thiE (RSJ42_05300); hydroxymethylpyrimidine kinase / phosphomethylpyrimidine kinase / thiamine-phosphate diphosphorylase: thiD.
(6) Thiamin monophosphate => Thiamin diphosphate. ATP + Thiamin monophosphate <=> ADP + Thiamin diphosphate (R00617, EC 2.7.4.16). Catalysed by thiamine-monophosphate kinase: thiL (RSJ42_16250).

[Heme biosynthesis, archaea, siroheme => heme (module M00847, complete in this genome)]
(1) Siroheme => 12,18-Didecarboxysiroheme. Siroheme <=> 12,18-Didecarboxysiroheme + 2 CO2 (R12000, EC 4.1.1.111). Catalysed by siroheme decarboxylase: ahbA (RSJ42_18165), ahbB (RSJ42_18170).
(2) 12,18-Didecarboxysiroheme <=> Fe-coproporphyrin III (R12001). Catalysed by Fe-coproporphyrin III synthase: ahbC (RSJ42_10590).
(3) Fe-coproporphyrin III => Heme. Fe-coproporphyrin III + 2 S-Adenosyl-L-methionine <=> Heme + 2 CO2 + 2 5'-Deoxyadenosine + 2 L-Methionine (R12002, EC 1.3.98.6). Catalysed by AdoMet-dependent heme synthase: ahbD (RSJ42_18160).

[Adenine ribonucleotide biosynthesis, IMP => ADP,ATP (module M00049, complete in this genome)]
(1) IMP => N6-(1,2-Dicarboxyethyl)-AMP. Reaction R01135.
(2) N6-(1,2-Dicarboxyethyl)-AMP => AMP. N6-(1,2-Dicarboxyethyl)-AMP <=> Fumarate + AMP (R01083, EC 4.3.2.2). Catalysed by adenylosuccinate lyase: purB (RSJ42_14075).
(3) AMP => ADP. Reaction R00127 or R00333.
(4) ADP => ATP. ATP + NDP <=> ADP + Nucleoside triphosphate (R00331, EC 2.7.4.6). Catalysed by nucleoside-diphosphate kinase: ndk.

[De novo pyrimidine biosynthesis, glutamine (+ PRPP) => UMP (module M00051, partly present)]
(1) L-Glutamine => Carbamoyl phosphate. 2 ATP + L-Glutamine + HCO3- + H2O <=> 2 ADP + Orthophosphate + L-Glutamate + Carbamoyl phosphate (R00575, EC 6.3.5.5). Catalysed by carbamoyl-phosphate synthase large subunit: carB (RSJ42_04425); carbamoyl-phosphate synthase small subunit: carA (RSJ42_04420).
(2) Carbamoyl phosphate => N-Carbamoyl-L-aspartate. Carbamoyl phosphate + L-Aspartate <=> Orthophosphate + N-Carbamoyl-L-aspartate (R01397, EC 2.1.3.2). Catalysed by aspartate carbamoyltransferase catalytic subunit: pyrB (RSJ42_15430); aspartate carbamoyltransferase regulatory subunit: pyrI (RSJ42_15425).
(3) N-Carbamoyl-L-aspartate => (S)-Dihydroorotate. (S)-Dihydroorotate + H2O <=> N-Carbamoyl-L-aspartate (R01993, EC 3.5.2.3). Catalysed by dihydroorotase: RSJ42_01100.
(4) (S)-Dihydroorotate => Orotate. Reaction R01867 or R01868 or R01869.
(5) Orotate + 5-Phospho-alpha-D-ribose 1-diphosphate => Orotidine 5'-phosphate. Orotidine 5'-phosphate + Diphosphate <=> Orotate + 5-Phospho-alpha-D-ribose 1-diphosphate (R01870, EC 2.4.2.10). Catalysed by orotate phosphoribosyltransferase: pyrE (RSJ42_04015).
(6) Orotidine 5'-phosphate => UMP. Orotidine 5'-phosphate <=> UMP + CO2 (R00965, EC 4.1.1.23). Catalysed by orotidine-5'-phosphate decarboxylase: pyrF (RSJ42_01515).

[Siroheme biosynthesis, glutamyl-tRNA => siroheme (module M00846, partly present)]
(1) L-Glutamyl-tRNA(Glu) => (S)-4-Amino-5-oxopentanoate. L-Glutamyl-tRNA(Glu) + NADPH + H+ <=> (S)-4-Amino-5-oxopentanoate + tRNA(Glu) + NADP+ (R04109, EC 1.2.1.70). Catalysed by glutamyl-tRNA reductase: hemA (RSJ42_18180).
(2) (S)-4-Amino-5-oxopentanoate => 5-Aminolevulinate. 5-Aminolevulinate <=> (S)-4-Amino-5-oxopentanoate (R02272, EC 5.4.3.8). Catalysed by glutamate-1-semialdehyde 2,1-aminomutase: hemL (RSJ42_18200).
(3) 5-Aminolevulinate => Porphobilinogen. 2 5-Aminolevulinate <=> Porphobilinogen + 2 H2O (R00036, EC 4.2.1.24). Catalysed by porphobilinogen synthase: hemB (RSJ42_18185).
(4) Porphobilinogen => Hydroxymethylbilane. 4 Porphobilinogen + H2O <=> Hydroxymethylbilane + 4 Ammonia (R00084, EC 2.5.1.61). Catalysed by hydroxymethylbilane synthase: hemC (RSJ42_18205).
(5) Hydroxymethylbilane => Uroporphyrinogen III. Reaction R03165.
(6) Uroporphyrinogen III => Precorrin 2. 2 S-Adenosyl-L-methionine + Uroporphyrinogen III <=> 2 S-Adenosyl-L-homocysteine + Precorrin 2 (R03194, EC 2.1.1.107). Catalysed by uroporphyrin-III C-methyltransferase: cobA (RSJ42_10580).
(7) Precorrin 2 => Sirohydrochlorin. Reaction R03947.
(8) Sirohydrochlorin => Siroheme. Reaction R02864.

[Coenzyme F430 biosynthesis, sirohydrochlorin => coenzyme F430 (module M00836, partly present)]
(1) Sirohydrochlorin => Nickel-sirohydrochlorin. Sirohydrochlorin + Nickel(2+) <=> Nickel-sirohydrochlorin + 2 H+ (R11626, EC 4.99.1.11). Catalysed by sirohydrochlorin cobalto/nickelchelatase: cfbA (RSJ42_11680).
(2) Nickel-sirohydrochlorin => Nickel-sirohydrochlorin a,c-diamide. Nickel-sirohydrochlorin + 2 ATP + 2 L-Glutamine + 2 H2O <=> Nickel-sirohydrochlorin a,c-diamide + 2 ADP + 2 L-Glutamate + 2 Orthophosphate (R11627, EC 6.3.5.12). Catalysed by Ni-sirohydrochlorin a,c-diamide synthase: cfbB (RSJ42_11660).
(3) Nickel-sirohydrochlorin a,c-diamide => 15,17(3)-Seco-F430-17(3)-acid. ATP + Nickel-sirohydrochlorin a,c-diamide + 3 Reduced acceptor + H2O <=> ADP + Orthophosphate + 15,17(3)-Seco-F430-17(3)-acid + 3 Acceptor (R11628, EC 6.3.3.7). Catalysed by Ni-sirohydrochlorin a,c-diamide reductive cyclase subunit CfbC: cfbC (RSJ42_11665).
(4) 15,17(3)-Seco-F430-17(3)-acid => Coenzyme F430. 15,17(3)-Seco-F430-17(3)-acid + ATP <=> Coenzyme F430 + ADP + Orthophosphate (R11629, EC 6.4.1.9). Catalysed by coenzyme F430 synthetase: cfbE (RSJ42_11675).

[F420 biosynthesis, archaea (module M00378, partly present)]
(1) 5-Amino-6-(1-D-ribitylamino)uracil => 5-Amino-5-(4-hydroxybenzyl)-6-(D-ribitylimino)-5,6-dihydrouracil. 5-Amino-6-(1-D-ribitylamino)uracil + L-Tyrosine + S-Adenosyl-L-methionine <=> 5-Amino-5-(4-hydroxybenzyl)-6-(D-ribitylimino)-5,6-dihydrouracil + Iminoglycine + L-Methionine + 5'-Deoxyadenosine (R12161, EC 2.5.1.147). Catalysed by 5-amino-6-(D-ribitylamino)uracil---L-tyrosine 4-hydroxyphenyl transferase: cofH (RSJ42_09955), cofH (RSJ42_09960).
(2) 5-Amino-5-(4-hydroxybenzyl)-6-(D-ribitylimino)-5,6-dihydrouracil => 7,8-Didemethyl-8-hydroxy-5-deazariboflavin. Reaction R12162.
(3) New starting compound: (2S)-2-Phospholactate => (2S)-Lactyl-2-diphospho-5'-guanosine. (2S)-2-Phospholactate + GTP <=> (2S)-Lactyl-2-diphospho-5'-guanosine + Diphosphate (R09397, EC 2.7.7.68). Catalysed by 2-phospho-L-lactate/phosphoenolpyruvate guanylyltransferase: cofC (RSJ42_09950).
(4) (2S)-Lactyl-2-diphospho-5'-guanosine + 7,8-Didemethyl-8-hydroxy-5-deazariboflavin => Coenzyme F420-0. 7,8-Didemethyl-8-hydroxy-5-deazariboflavin + (2S)-Lactyl-2-diphospho-5'-guanosine <=> Coenzyme F420-0 + GMP (R09398, EC 2.7.8.28). Catalysed by LPPG:FO 2-phospho-L-lactate transferase: cofD (RSJ42_00305).
(5) Coenzyme F420-0 => Coenzyme F420-1. Reaction R09399.
(6) Coenzyme F420-1 => Coenzyme F420. Reaction R09400.

[Further reactions]
Sirohydrochlorin => Cobalt-sirohydrochlorin. Sirohydrochlorin + Cobalt ion <=> Cobalt-sirohydrochlorin + 2 H+ (R05807, EC 4.99.1.3). Catalysed by sirohydrochlorin cobalto/nickelchelatase: cfbA.
Cobalt-sirohydrochlorin => Cobalt-factor III. Cobalt-sirohydrochlorin + S-Adenosyl-L-methionine <=> Cobalt-factor III + S-Adenosyl-L-homocysteine (R05808, EC 2.1.1.151). Catalysed by precorrin-2/cobalt-factor-2 C20-methyltransferase: RSJ42_14370.
Cobalt-factor III => Cobalt-precorrin 4. S-Adenosyl-L-methionine + Cobalt-factor III + Reduced acceptor <=> S-Adenosyl-L-homocysteine + Cobalt-precorrin 4 + Acceptor (R11580, EC 2.1.1.272). Catalysed by precorrin-3B C17-methyltransferase / cobalt-factor III methyltransferase: cobJ (RSJ42_14350).
Cobalt-precorrin 5A => Cobalt-precorrin 5B. Cobalt-precorrin 5A + H2O <=> Cobalt-precorrin 5B + Acetaldehyde (R07772, EC 3.7.1.12). Catalysed by cobalt-precorrin 5A hydrolase: RSJ42_14355.
Precorrin 2 => Precorrin 3A. S-Adenosyl-L-methionine + Precorrin 2 <=> S-Adenosyl-L-homocysteine + Precorrin 3A + H+ (R03948, EC 2.1.1.130). Catalysed by precorrin-2/cobalt-factor-2 C20-methyltransferase: RSJ42_14370.
Precorrin 3B => Precorrin 4. S-Adenosyl-L-methionine + Precorrin 3B <=> S-Adenosyl-L-homocysteine + Precorrin 4 (R05180, EC 2.1.1.131). Catalysed by precorrin-3B C17-methyltransferase / cobalt-factor III methyltransferase: cobJ.
Hydrogenobyrinate a,c diamide => Cob(II)yrinate a,c diamide. Hydrogenobyrinate a,c diamide + Cobalt ion + ATP + H2O <=> Cob(II)yrinate a,c diamide + Orthophosphate + ADP + H+ (R05227, EC 6.6.1.2). Catalysed by cobaltochelatase CobN: cobN (RSJ42_01040).
D-Ribulose 5-phosphate => L-3,4-Dihydroxybutan-2-one 4-phosphate. D-Ribulose 5-phosphate <=> L-3,4-Dihydroxybutan-2-one 4-phosphate + Formate (R07281, EC 4.1.99.12). Catalysed by 3,4-dihydroxy 2-butanone 4-phosphate synthase: ribB (RSJ42_18140).
5-Amino-6-(1-D-ribitylamino)uracil + L-3,4-Dihydroxybutan-2-one 4-phosphate => 6,7-Dimethyl-8-(D-ribityl)lumazine. 5-Amino-6-(1-D-ribitylamino)uracil + L-3,4-Dihydroxybutan-2-one 4-phosphate <=> 6,7-Dimethyl-8-(D-ribityl)lumazine + 2 H2O + Orthophosphate (R04457, EC 2.5.1.78). Catalysed by 6,7-dimethyl-8-ribityllumazine synthase: ribH (RSJ42_03185).
6,7-Dimethyl-8-(D-ribityl)lumazine => Riboflavin. 2 6,7-Dimethyl-8-(D-ribityl)lumazine <=> Riboflavin + 5-Amino-6-(1-D-ribitylamino)uracil (R00066, EC 2.5.1.9). Catalysed by riboflavin synthase: ribC (RSJ42_03180).
Adenylyl-[sulfur-carrier protein] => Thiocarboxy-[sulfur-carrier protein]. [Enzyme]-S-sulfanylcysteine + Adenylyl-[sulfur-carrier protein] + Reduced acceptor <=> AMP + Thiocarboxy-[sulfur-carrier protein] + [Enzyme]-cysteine + Acceptor (R07461, EC 2.8.1.4). Catalysed by tRNA uracil 4-sulfurtransferase: thiI (RSJ42_06590), thiI (RSJ42_09800).
Adenosine-GDP-cobinamide + alpha-Ribazole => Cobamide coenzyme. Cobamide coenzyme + GMP <=> Adenosine-GDP-cobinamide + alpha-Ribazole (R05223, EC 2.7.8.26). Catalysed by adenosylcobinamide-GDP ribazoletransferase: cobS (RSJ42_01365).
Deamino-NAD+ => NAD+. ATP + Deamino-NAD+ + Ammonia <=> AMP + Diphosphate + NAD+ (R00189, EC 6.3.1.5). Catalysed by NAD+ synthase: nadE (RSJ42_12115).
D-Mannose 1-phosphate => GDP-mannose. GTP + D-Mannose 1-phosphate <=> Diphosphate + GDP-mannose (R00885, EC 2.7.7.13). Catalysed by mannose-1-phosphate guanylyltransferase: RSJ42_10895.
6-(Hydroxymethyl)-7,8-dihydropterin => Dihydropteroate. 6-(Hydroxymethyl)-7,8-dihydropterin + 4-Aminobenzoate <=> Dihydropteroate + H2O (R03066, EC 2.5.1.15). Catalysed by dihydropteroate synthase: folP (RSJ42_11190).
6-Hydroxymethyl-7,8-dihydropterin diphosphate => Dihydropteroate. 6-Hydroxymethyl-7,8-dihydropterin diphosphate + 4-Aminobenzoate <=> Diphosphate + Dihydropteroate (R03067, EC 2.5.1.15). Catalysed by dihydropteroate synthase: folP.
Pantetheine 4'-phosphate => Dephospho-CoA. ATP + Pantetheine 4'-phosphate <=> Diphosphate + Dephospho-CoA (R03035, EC 2.7.7.3). Catalysed by pantetheine-phosphate adenylyltransferase: RSJ42_11275.
[5-(Aminomethyl)furan-3-yl]methyl phosphate => [5-(Aminomethyl)furan-3-yl]methyl diphosphate. [5-(Aminomethyl)furan-3-yl]methyl phosphate + ATP <=> [5-(Aminomethyl)furan-3-yl]methyl diphosphate + ADP (R11039, EC 2.7.4.31). Catalysed by 5-(aminomethyl)-3-furanmethanol phosphate kinase: RSJ42_09835.
L-Tyrosine => Tyramine. L-Tyrosine <=> Tyramine + CO2 (R00736, EC 4.1.1.25). Catalysed by tyrosine decarboxylase / aspartate 1-decarboxylase: mfnA (RSJ42_16000).
Iminoaspartate => Quinolinate. Quinolinate + 2 H2O + Orthophosphate <=> Iminoaspartate + Glycerone phosphate (R04292, EC 2.5.1.72). Catalysed by quinolinate synthase: nadA (RSJ42_01465), nadA (RSJ42_06320).
L-Aspartate => beta-Alanine. L-Aspartate <=> beta-Alanine + CO2 (R00489, EC 4.1.1.11). Catalysed by tyrosine decarboxylase / aspartate 1-decarboxylase: mfnA.
GTP => (8S)-3',8-Cyclo-7,8-dihydroguanosine 5'-triphosphate. GTP + S-Adenosyl-L-methionine + Reduced acceptor <=> (8S)-3',8-Cyclo-7,8-dihydroguanosine 5'-triphosphate + 5'-Deoxyadenosine + L-Methionine + Acceptor (R09394, EC 4.1.99.22). Catalysed by GTP 3',8-cyclase: moaA (RSJ42_16405).
(8S)-3',8-Cyclo-7,8-dihydroguanosine 5'-triphosphate => Precursor Z. (8S)-3',8-Cyclo-7,8-dihydroguanosine 5'-triphosphate + H2O <=> Precursor Z + Diphosphate (R11372, EC 4.6.1.17). Catalysed by cyclic pyranopterin monophosphate synthase: moaC (RSJ42_02100).
Tetrahydrofolate => 5,10-Methylenetetrahydrofolate. 5,10-Methylenetetrahydrofolate + Glycine + H2O <=> Tetrahydrofolate + L-Serine (R00945, EC 2.1.2.1). Catalysed by glycine hydroxymethyltransferase: glyA (RSJ42_11200).
D-Ribose 5-phosphate + D-Glyceraldehyde 3-phosphate + L-Glutamine => Pyridoxal phosphate. D-Ribose 5-phosphate + D-Glyceraldehyde 3-phosphate + L-Glutamine <=> Pyridoxal phosphate + L-Glutamate + 3 H2O + Orthophosphate (R10089, EC 4.3.3.6). Catalysed by pyridoxal 5'-phosphate synthase pdxS subunit: pdxS (RSJ42_06690), pdxS (RSJ42_10215); pyridoxal 5'-phosphate synthase pdxT subunit: pdxT (RSJ42_10210).
2-Oxoglutarate + Acetyl-CoA => (R)-2-Hydroxybutane-1,2,4-tricarboxylate. Acetyl-CoA + H2O + 2-Oxoglutarate <=> (R)-2-Hydroxybutane-1,2,4-tricarboxylate + CoA (R00271, EC 2.3.3.14). Catalysed by methanogen homocitrate synthase: RSJ42_08115.
(R)-2-Hydroxybutane-1,2,4-tricarboxylate <=> Homoisocitrate (R09720, EC 4.2.1.114). Catalysed by methanogen homoaconitase large subunit: hacA (RSJ42_10790); methanogen homoaconitase small subunit: hacB (RSJ42_12260).
2-Oxoadipate + Acetyl-CoA => (R)-(Homo)2-citrate. 2-Oxoadipate + Acetyl-CoA + H2O <=> (R)-(Homo)2-citrate + CoA (R08331, EC 2.3.3.-). Catalysed by methanogen homocitrate synthase: RSJ42_08115.
(R)-(Homo)2-citrate <=> (-)-threo-Iso(homo)2-citrate (R10391, EC 4.2.1.114). Catalysed by methanogen homoaconitase large subunit: hacA; methanogen homoaconitase small subunit: hacB.
2-Oxopimelate + Acetyl-CoA => (R)-(Homo)3-citrate. 2-Oxopimelate + Acetyl-CoA + H2O <=> (R)-(Homo)3-citrate + CoA (R08332, EC 2.3.3.-). Catalysed by methanogen homocitrate synthase: RSJ42_08115.
(R)-(Homo)3-citrate <=> (-)-threo-Iso(homo)3-citrate (R10394, EC 4.2.1.114). Catalysed by methanogen homoaconitase large subunit: hacA; methanogen homoaconitase small subunit: hacB.
Phylloquinone => Phylloquinol. Phylloquinone + NADH + H+ <=> Phylloquinol + NAD+ (R03816, EC 1.6.5.2). Catalysed by NAD(P)H dehydrogenase (quinone): wrbA (RSJ42_02200).
7,8-Dihydroneopterin 3'-triphosphate => 6-Pyruvoyltetrahydropterin. 7,8-Dihydroneopterin 3'-triphosphate <=> 6-Pyruvoyltetrahydropterin + Triphosphate (R04286, EC 4.2.3.12). Catalysed by 6-pyruvoyltetrahydropterin/6-carboxytetrahydropterin synthase: queD (RSJ42_01455), queD (RSJ42_12950).
4-Methyl-5-(2-phosphooxyethyl)thiazole + 4-Amino-5-hydroxymethyl-2-methylpyrimidine diphosphate => Thiamin monophosphate. 4-Amino-5-hydroxymethyl-2-methylpyrimidine diphosphate + 4-Methyl-5-(2-phosphooxyethyl)thiazole <=> Diphosphate + Thiamin monophosphate (R03223, EC 2.5.1.3). Catalysed by thiamine-phosphate pyrophosphorylase: thiE; hydroxymethylpyrimidine kinase / phosphomethylpyrimidine kinase / thiamine-phosphate diphosphorylase: thiD.
Menaquinone => Menaquinol. Menaquinone + H+ + NADH <=> Menaquinol + NAD+ (R02964, EC 1.6.5.2). Catalysed by NAD(P)H dehydrogenase (quinone): wrbA.
4-Amino-5-hydroxymethyl-2-methylpyrimidine => 4-Amino-2-methyl-5-(phosphooxymethyl)pyrimidine. ATP + 4-Amino-5-hydroxymethyl-2-methylpyrimidine <=> ADP + 4-Amino-2-methyl-5-(phosphooxymethyl)pyrimidine (R03471, EC 2.7.1.49). Catalysed by hydroxymethylpyrimidine kinase / phosphomethylpyrimidine kinase / thiamine-phosphate diphosphorylase: thiD.
5-(2-Hydroxyethyl)-4-methylthiazole => 4-Methyl-5-(2-phosphooxyethyl)thiazole. ATP + 5-(2-Hydroxyethyl)-4-methylthiazole <=> ADP + 4-Methyl-5-(2-phosphooxyethyl)thiazole (R04448, EC 2.7.1.50). Catalysed by hydroxyethylthiazole kinase: thiM (RSJ42_05295), thiM (RSJ42_06365).
Nicotinate => Nicotinate D-ribonucleotide. Nicotinate D-ribonucleotide + Diphosphate + ADP + Orthophosphate <=> Nicotinate + 5-Phospho-alpha-D-ribose 1-diphosphate + ATP + H2O + H+ (R01724, EC 6.3.4.21). Catalysed by nicotinate phosphoribosyltransferase: pncB (RSJ42_04685).
5,6,7,8-Tetrahydromethanopterin => Tetrahydrosarcinapterin. ATP + 5,6,7,8-Tetrahydromethanopterin + L-Glutamate <=> ADP + Orthophosphate + Tetrahydrosarcinapterin (R09594, EC 6.3.2.33). Catalysed by tetrahydromethanopterin:alpha-L-glutamate ligase: mptN (RSJ42_03835).

[Modules complete in this genome]
Adenine ribonucleotide biosynthesis, IMP => ADP,ATP (M00049)
Pyrimidine ribonucleotide biosynthesis, UMP => UDP/UTP,CDP/CTP (M00052)
Heme biosynthesis, archaea, siroheme => heme (M00847)
Pyridoxal phosphate biosynthesis, R5P + glyceraldehyde-3P + glutamine => pyridoxal-P (M00916)
Methanofuran biosynthesis (M00935)
Thiamine biosynthesis, archaea, AIR (+ NAD+) => TMP/TPP (M00896)
